Biotin metabolism - Taylorella equigenitalis MCE9
KEGG pathway teq00780
Organism: Taylorella equigenitalis MCE9 (Prokaryotes > Bacteria > Betaproteobacteria > Taylorella)
The steps and any description are KEGG's general ones. This genome's genes are matched to them by orthology.
Only part of this genome's gene assignments is listed here.
Class: Metabolism > Metabolism of cofactors and vitamins

Pimeloyl-ACP biosynthesis, BioC-BioH pathway, malonyl-ACP => pimeloyl-ACP (module M00572, complete in this genome)
(1) Malonyl-[acyl-carrier protein] => Malonyl-[acp] methyl ester. S-Adenosyl-L-methionine + Malonyl-[acyl-carrier protein] <=> S-Adenosyl-L-homocysteine + Malonyl-[acp] methyl ester (R09543, EC 2.1.1.197). Catalysed by malonyl-CoA O-methyltransferase: TEQUI_0707, TEQUI_0893.
(2) Malonyl-[acp] methyl ester => 3-Ketoglutaryl-[acp] methyl ester. Malonyl-[acp] methyl ester + Malonyl-[acyl-carrier protein] <=> 3-Ketoglutaryl-[acp] methyl ester + CO2 + Acyl-carrier protein (R10115, EC 2.3.1.179). Catalysed by 3-oxoacyl-[acyl-carrier-protein] synthase II: TEQUI_1101.
(3) 3-Ketoglutaryl-[acp] methyl ester => 3-Hydroxyglutaryl-[acp] methyl ester. 3-Ketoglutaryl-[acp] methyl ester + NADPH + H+ <=> 3-Hydroxyglutaryl-[acp] methyl ester + NADP+ (R10116, EC 1.1.1.100). Catalysed by 3-oxoacyl-[acyl-carrier protein] reductase: TEQUI_1099.
(4) 3-Hydroxyglutaryl-[acp] methyl ester => Enoylglutaryl-[acp] methyl ester. 3-Hydroxyglutaryl-[acp] methyl ester <=> Enoylglutaryl-[acp] methyl ester + H2O (R10117, EC 4.2.1.59). Catalysed by 3-hydroxyacyl-[acyl-carrier-protein] dehydratase: TEQUI_1411.
(5) Enoylglutaryl-[acp] methyl ester => Glutaryl-[acp] methyl ester. Enoylglutaryl-[acp] methyl ester + NADPH + H+ <=> Glutaryl-[acp] methyl ester + NADP+ (R10118, EC 1.3.1.10). Catalysed by enoyl-[acyl-carrier protein] reductase I: TEQUI_0916.
(6) Glutaryl-[acp] methyl ester => 3-Ketopimeloyl-[acp] methyl ester. Glutaryl-[acp] methyl ester + Malonyl-[acyl-carrier protein] <=> 3-Ketopimeloyl-[acp] methyl ester + CO2 + Acyl-carrier protein (R10119, EC 2.3.1.179). Catalysed by 3-oxoacyl-[acyl-carrier-protein] synthase II: TEQUI_1101.
(7) 3-Ketopimeloyl-[acp] methyl ester => 3-Hydroxypimeloyl-[acp] methyl ester. 3-Ketopimeloyl-[acp] methyl ester + NADPH + H+ <=> 3-Hydroxypimeloyl-[acp] methyl ester + NADP+ (R10120, EC 1.1.1.100). Catalysed by 3-oxoacyl-[acyl-carrier protein] reductase: TEQUI_1099.
(8) 3-Hydroxypimeloyl-[acp] methyl ester => Enoylpimeloyl-[acp] methyl ester. 3-Hydroxypimeloyl-[acp] methyl ester <=> Enoylpimeloyl-[acp] methyl ester + H2O (R10121, EC 4.2.1.59). Catalysed by 3-hydroxyacyl-[acyl-carrier-protein] dehydratase: TEQUI_1411.
(9) Enoylpimeloyl-[acp] methyl ester => Pimeloyl-[acyl-carrier protein] methyl ester. Enoylpimeloyl-[acp] methyl ester + NADPH + H+ <=> Pimeloyl-[acyl-carrier protein] methyl ester + NADP+ (R10122, EC 1.3.1.10). Catalysed by enoyl-[acyl-carrier protein] reductase I: TEQUI_0916.
(10) Pimeloyl-[acyl-carrier protein] methyl ester => Pimeloyl-[acyl-carrier protein]. Pimeloyl-[acyl-carrier protein] methyl ester + H2O <=> Pimeloyl-[acyl-carrier protein] + Methanol (R09725, EC 3.1.1.85). Catalysed by pimeloyl-[acyl-carrier protein] methyl ester esterase: TEQUI_0892.

Biotin biosynthesis, pimeloyl-ACP/CoA => biotin (module M00123, complete in this genome)
(1) Pimeloyl-[acyl-carrier protein] => 8-Amino-7-oxononanoate. Pimeloyl-[acyl-carrier protein] + L-Alanine <=> 8-Amino-7-oxononanoate + Acyl-carrier protein + CO2 (R10124, EC 2.3.1.47). Catalysed by 8-amino-7-oxononanoate synthase: TEQUI_0891.
(2) New starting compound: Pimeloyl-CoA => 8-Amino-7-oxononanoate. Pimeloyl-CoA + L-Alanine <=> 8-Amino-7-oxononanoate + CoA + CO2 (R03210, EC 2.3.1.47). Catalysed by 8-amino-7-oxononanoate synthase: TEQUI_0891.
(3) 8-Amino-7-oxononanoate => 7,8-Diaminononanoate. S-Adenosyl-L-methionine + 8-Amino-7-oxononanoate <=> S-Adenosyl-4-methylthio-2-oxobutanoate + 7,8-Diaminononanoate (R03231, EC 2.6.1.62). Catalysed by adenosylmethionine---8-amino-7-oxononanoate aminotransferase: TEQUI_0890.
(4) 7,8-Diaminononanoate => Dethiobiotin. ATP + 7,8-Diaminononanoate + CO2 <=> ADP + Orthophosphate + Dethiobiotin (R03182, EC 6.3.3.3). Catalysed by dethiobiotin synthetase: TEQUI_0894.
(5) Dethiobiotin => Biotin. Dethiobiotin + Sulfur donor + 2 S-Adenosyl-L-methionine + 2 e- + 2 H+ <=> Biotin + 2 L-Methionine + 2 5'-Deoxyadenosine (R01078, EC 2.8.1.6). Catalysed by biotin synthase: TEQUI_0912.

Further reactions
- 8-Amino-7-(carboxyamino)nonanoate => Dethiobiotin. 8-Amino-7-(carboxyamino)nonanoate + ATP <=> Dethiobiotin + ADP + Orthophosphate (R12934, EC 6.3.3.3). Catalysed by dethiobiotin synthetase: TEQUI_0894.
- Biotin => Biotinyl-5'-AMP. ATP + Biotin <=> Diphosphate + Biotinyl-5'-AMP (R01074, EC 6.3.4.15). Catalysed by BirA family transcriptional regulator, biotin operon repressor / biotin---[acetyl-CoA-carboxylase] ligase: TEQUI_0680.
- Biotinyl-5'-AMP => Holo-[carboxylase]. Biotinyl-5'-AMP + Apo-[carboxylase] <=> AMP + Holo-[carboxylase] (R05145, EC 6.3.4.15). Catalysed by BirA family transcriptional regulator, biotin operon repressor / biotin---[acetyl-CoA-carboxylase] ligase: TEQUI_0680.

Modules complete in this genome
- Biotin biosynthesis, pimeloyl-ACP/CoA => biotin (M00123)
- Pimeloyl-ACP biosynthesis, BioC-BioH pathway, malonyl-ACP => pimeloyl-ACP (M00572)
